One subsystem of AGORA2 Aeromonas dhakensis 173, a genome-scale metabolic model of Aeromonas dhakensis 173, version 2.01: 195 reactions and 70 genes (part 1 of 2).

1. 2-Acetyl-1-alkyl-sn-glycerol acetylhydrolase
   1-Alkyl-2-acetyl-sn-glycerol + H2O <-> 1-Alkyl-sn-glycerol + Acetate + H+  (cytosol)
   Genes: WP_042051811.1

2. Acetyl-CoA:1-alkyl-sn-glycero-3-phosphate 2-O-acetyltransferase
   1-alkyl-sn-glycerol 3-phosphate(1-) + Acetyl-CoA + H+ <-> 2-Acetyl-1-alkyl-sn-glycero-3-phosphate + CoA  (cytosol)
   Genes: F879_RS0105205 or WP_005298408.1

3. 14-methyl-hexa-decanoyl-ACP[acyl-carrier-protein] transferase, EC 2.3.1.180
   14-methyl-hexa-decanoyl-ACP + CoA <-> acyl carrier protein + fa12coa,Anteiso-C17:0 CoA Anteisoheptadecanoyl-CoA  (cytosol)
   Genes: F879_RS0105720 or WP_017764489.1

4. 2-methylbutanoyl-CoA[acyl-carrier-protein] transferase, EC 2.3.1.180
   2-methylbutanoyl-CoA(4-) + acyl carrier protein <-> 2-methylbutanoyl-ACP,2-methylbutyryl-ACP + CoA  (cytosol)
   Genes: F879_RS0105720 or WP_017764489.1

5. 12-methyl-tetra-decanoyl-ACP[acyl-carrier-protein] transferase, EC 2.3.1.180
   12-methyl-tetra-decanoyl-ACP + CoA <-> acyl carrier protein + fa4coa,Anteiso-C15:0 CoA Anteisopentadecanoyl-CoA  (cytosol)
   Genes: F879_RS0105720 or WP_017764489.1

6. 2-methylpropionyl-CoA[acyl-carrier-protein] transferase, EC 2.3.1.180
   acyl carrier protein + isobutyryl-CoA(4-) <-> 2-methylpropionyl-ACP,isobutyryl-ACP + CoA  (cytosol)
   Genes: F879_RS0105720 or WP_017764489.1

7. 14-methyl-pentadecanoyl-ACP[acyl-carrier-protein] transferase, EC 2.3.1.180
   14-methyl-pentadecanoyl-ACP + CoA <-> acyl carrier protein + fa6coa,Iso-C16:0 CoA Isohexadecanoyl-CoA  (cytosol)
   Genes: WP_017764489.1 or F879_RS0105720

8. 15-methyl-hexa-decanoyl-ACP[acyl-carrier-protein] transferase, EC 2.3.1.180
   15-methyl-hexa-decanoyl-ACP + CoA <-> acyl carrier protein + fa11coa, Iso-C17:0 CoA Isoheptadecanoyl-CoA  (cytosol)
   Genes: F879_RS0105720 or WP_017764489.1

9. 13-methyl-tetra-decanoyl-ACP[acyl-carrier-protein] transferase, EC 2.3.1.180
   13-methyl-tetra-decanoyl-ACP + CoA <-> acyl carrier protein + fa3coa,Iso-C15:0 CoA Isopentadecanoyl-CoA  (cytosol)
   Genes: F879_RS0105720 or WP_017764489.1

10. 12-methyl-tridecanoyl-ACP[acyl-carrier-protein] transferase, EC 2.3.1.180
   12-methyl-tridecanoyl-ACP + CoA <-> acyl carrier protein + fa1coa,Iso-C14:0 CoA Isotetradecanoyl-CoA  (cytosol)
   Genes: WP_017764489.1 or F879_RS0105720

11. 3-methylbutanoyl-CoA[acyl-carrier-protein] transferase, EC 2.3.1.180
   acyl carrier protein + Isovaleryl-CoA <-> 3-methylbutanoyl-ACP,isovaleryl-ACP + CoA  (cytosol)
   Genes: F879_RS0105720 or WP_017764489.1

12. hexadecanoyl-ACP[acyl-carrier-protein] transferase, EC 2.3.1.180
   CoA + Palmitoyl-ACP (n-C16:0ACP) <-> acyl carrier protein + Palmitoyl-CoA (n-C16:0CoA)  (cytosol)
   Genes: WP_017764489.1 or F879_RS0105720

13. stearyl-ACP[acyl-carrier-protein] transferase, EC 2.3.1.180
   CoA + Octadecanoyl-ACP (n-C18:0ACP) <-> acyl carrier protein + Stearoyl-CoA (n-C18:0CoA)  (cytosol)
   Genes: WP_017764489.1 or F879_RS0105720

14. tetradecanoyl-ACP[acyl-carrier-protein] transferase, EC 2.3.1.180
   CoA + Myristoyl-ACP (n-C14:0ACP) <-> acyl carrier protein + Tetradecanoyl-CoA (n-C14:0CoA)  (cytosol)
   Genes: F879_RS0105720 or WP_017764489.1

15. myristoyl-1-acylglycerol-3-phosphate O-acyltransferase, EC 2.3.1.51
   1-tetradecanoyl-sn-glycerol 3-phosphate + Tetradecanoyl-CoA (n-C14:0CoA) -> CoA + 1,2-ditetradecanoyl-sn-glycerol 3-phosphate  (cytosol)
   Genes: F879_RS0100240 or WP_005305253.1 or WP_017781051.1

16. CDP-diacylglycerol synthetase (n-C14:0), EC 2.7.7.41
   CTP + H+ + 1,2-ditetradecanoyl-sn-glycerol 3-phosphate -> CDP-1,2-ditetradecanoylglycerol + Diphosphate  (cytosol)
   Genes: F879_RS0112260 or WP_005303453.1

17. Phosphatidylglycerol synthase (n-C14:0), EC 2.7.8.5
   CDP-1,2-ditetradecanoylglycerol + Glycerol 3-phosphate -> CMP + H+ + Phosphatidylglycerophosphate (ditetradecanoyl, n-C14:0)  (cytosol)
   Genes: F879_RS0103205 or WP_010633516.1

18. phosphatidylglycerol phosphate phosphatase (n-C14:0), EC 3.1.3.27
   H2O + Phosphatidylglycerophosphate (ditetradecanoyl, n-C14:0) -> Phosphatidylglycerol (ditetradecanoyl, n-C14:0) + phosphate  (cytosol)
   Genes: (F879_RS0112930 or WP_017779935.1) or F879_RS0103955

19. myristoyl-cardiolipin synthase, EC 2.7.8.-
   2 Phosphatidylglycerol (ditetradecanoyl, n-C14:0) <-> cardiolipin (tetratetradecanoyl, n-C14:0) + Glycerol  (cytosol)
   Genes: F879_RS0101250 or F879_RS0118810

20. palmitoyl-cardiolipin synthase, EC 2.7.8.-
   2 Phosphatidylglycerol (dihexadecanoyl, n-C16:0) <-> cardiolipin (tetrahexadecanoyl, n-C16:0) + Glycerol  (cytosol)
   Genes: F879_RS0101250 or F879_RS0118810

21. stearoyl-cardiolipin synthase, EC 2.7.8.-
   2 Phosphatidylglycerol (dioctadecanoyl, n-C18:0) <-> cardiolipin (tetraoctadecanoyl, n-C18:0) + Glycerol  (cytosol)
   Genes: F879_RS0118810 or F879_RS0101250

22. anteisopentadecanoyl-cardiolipin synthase, EC 2.7.8.-
   2 Phosphatidylglycerol (12-methyl-tetradecanoyl, anteiso-C15) <-> cardiolipin (12-methyl-tetradecanoyl, anteiso-C15) + Glycerol  (cytosol)
   Genes: F879_RS0118810 or F879_RS0101250

23. anteisoheptadecanoyl-cardiolipin synthase, EC 2.7.8.-
   2 Phosphatidylglycerol (14-methyl-hexadecanoyl, anteiso-C17) <-> cardiolipin (14-methyl-hexadecanoyl, anteiso-C17) + Glycerol  (cytosol)
   Genes: F879_RS0101250 or F879_RS0118810

24. isotetradecanoyl-cardiolipin synthase, EC 2.7.8.-
   2 Phosphatidylglycerol (12-methyltridecanoyl, iso-C14) <-> cardiolipin (12-methyl-tridecanoyl, iso-C14) + Glycerol  (cytosol)
   Genes: F879_RS0118810 or F879_RS0101250

25. isopentadecanoyl-cardiolipin synthase, EC 2.7.8.-
   2 Phosphatidylglycerol (13-methyltetradecanoyl, iso-C15) <-> cardiolipin (13-methyl-tetradecanoyl, iso-C15) + Glycerol  (cytosol)
   Genes: F879_RS0118810 or F879_RS0101250

26. isohexadecanoyl-cardiolipin synthase, EC 2.7.8.-
   2 Phosphatidylglycerol (14-methylpentadecanoyl, iso-C16) <-> cardiolipin (14-methyl-pentadecanoyl, iso-C16) + Glycerol  (cytosol)
   Genes: F879_RS0101250 or F879_RS0118810

27. isoheptadecanoyl-cardiolipin synthase, EC 2.7.8.-
   2 Phosphatidylglycerol (15-methyl-hexadecanoyl, iso-C17) <-> cardiolipin (15-methyl-hexadecanoyl, iso-C17) + Glycerol  (cytosol)
   Genes: F879_RS0101250 or F879_RS0118810

28. Glycerol dehydrogenase, EC 1.1.1.6
   Glycerol + NAD+ -> glycerone + H+ + NADH  (cytosol)
   Genes: (WP_017780848.1 or F879_RS0115090 or WP_026141404.1 or F879_RS0120355) or (WP_026141404.1 or F879_RS0115090 or WP_017780848.1 or F879_RS0120355)

29. Glycerol Kinase, EC 2.7.1.30
   ATP + Glycerol -> ADP + Glycerol 3-phosphate + H+  (cytosol)
   Genes: WP_005299552.1 or F879_RS0108705

30. glycerol-3-phosphate acyltransferase (C12:0), EC 2.3.1.15
   Dodecanoyl-ACP (n-C12:0ACP) + Glycerol 3-phosphate -> 1-acyl-sn-glycerol 3-phosphate(2-) + acyl carrier protein  (cytosol)
   Genes: (F879_RS0120145 or WP_016352149.1) or (F879_RS0106065 and F879_RS0105710)

31. 1-tetradecanoyl-sn-glycerol 3-phosphate O-acyltransferase (n-C12:0), EC 2.3.1.51
   1-acyl-sn-glycerol 3-phosphate(2-) + Dodecanoyl-ACP (n-C12:0ACP) -> acyl carrier protein + 1,2-didodecanoyl-sn-glycerol 3-phosphate  (cytosol)
   Genes: WP_017781051.1 or WP_005305253.1 or F879_RS0100240

32. CDP-diacylglycerol synthetase (n-C12:0), EC 2.7.7.41
   CTP + H+ + 1,2-didodecanoyl-sn-glycerol 3-phosphate -> CDP-1,2-didodecanoylglycerol + Diphosphate  (cytosol)
   Genes: WP_005303453.1 or F879_RS0112260

33. Phosphatidylglycerol synthase (n-C12:0), EC 2.7.8.5
   CDP-1,2-didodecanoylglycerol + Glycerol 3-phosphate -> CMP + H+ + Phosphatidylglycerophosphate (didodecanoyl, n-C12:0)  (cytosol)
   Genes: F879_RS0103205 or WP_010633516.1

34. phosphatidylglycerol phosphate phosphatase (n-C14:0), EC 3.1.3.27
   H2O + Phosphatidylglycerophosphate (didodecanoyl, n-C12:0) -> Phosphatidylglycerol (didodecanoyl, n-C12:0) + phosphate  (cytosol)
   Genes: (F879_RS0112930 or WP_017779935.1) or F879_RS0103955

35. Phosphatidylserine syntase (n-C12:0), EC 2.7.8.8
   CDP-1,2-didodecanoylglycerol + L-serine -> CMP + H+ + phosphatidylserine (didodecanoyl, n-C12:0)  (cytosol)
   Genes: F879_RS0102395

36. Phosphatidylserine decarboxylase (n-C12:0), EC 4.1.1.65
   H+ + phosphatidylserine (didodecanoyl, n-C12:0) -> CO2 + phosphatidylethanolamine (didodecanoyl, n-C12:0)  (cytosol)
   Genes: F879_RS0108960 or F879_RS0107890 or WP_017779426.1 or WP_017779291.1

37. Lysophospholipase L1 (2-acylglycerophosphotidate, n-C12:0), EC 3.1.1.5
   1-acyl-sn-glycerol 3-phosphate(2-) + H2O -> laurate + Glycerol 3-phosphate + H+  (cytosol)
   Genes: F879_RS0116350 or WP_017780338.1

38. glycerol-3-phosphate acyltransferase (C14:0), EC 2.3.1.15
   Glycerol 3-phosphate + Myristoyl-ACP (n-C14:0ACP) -> 1-tetradecanoyl-sn-glycerol 3-phosphate + acyl carrier protein  (cytosol)
   Genes: (WP_016352149.1 or F879_RS0120145) or (F879_RS0105710 and F879_RS0106065)

39. 1-tetradecanoyl-sn-glycerol 3-phosphate O-acyltransferase (n-C14:0), EC 2.3.1.51
   1-tetradecanoyl-sn-glycerol 3-phosphate + Myristoyl-ACP (n-C14:0ACP) -> acyl carrier protein + 1,2-ditetradecanoyl-sn-glycerol 3-phosphate  (cytosol)
   Genes: F879_RS0100240 or WP_005305253.1 or WP_017781051.1

40. Lysophospholipase L1 (2-acylglycerophosphotidate, n-C14:0), EC 3.1.1.5
   1-tetradecanoyl-sn-glycerol 3-phosphate + H2O -> Glycerol 3-phosphate + H+ + tetradecanoate (n-C14:0)  (cytosol)
   Genes: WP_017780338.1 or F879_RS0116350

41. glycerol-3-phosphate acyltransferase (C14:1), EC 2.3.1.15
   Glycerol 3-phosphate + cis-tetradec-7-enoyl-[acyl-carrier protein] (n-C14:1) -> 1-tetradec-7-enoyl-sn-glycerol 3-phosphate + acyl carrier protein  (cytosol)
   Genes: (F879_RS0120145 or WP_016352149.1) or (F879_RS0106065 and F879_RS0105710)

42. 1-tetradec-7-enoyl-sn-glycerol 3-phosphate O-acyltransferase (n-C14:1), EC 2.3.1.51
   1-tetradec-7-enoyl-sn-glycerol 3-phosphate + cis-tetradec-7-enoyl-[acyl-carrier protein] (n-C14:1) -> acyl carrier protein + 1,2-ditetradec-7-enoyl-sn-glycerol 3-phosphate  (cytosol)
   Genes: F879_RS0100240 or WP_005305253.1 or WP_017781051.1

43. CDP-diacylglycerol synthetase (n-C14:1), EC 2.7.7.41
   CTP + H+ + 1,2-ditetradec-7-enoyl-sn-glycerol 3-phosphate -> CDP-1,2-ditetradec-7-enoylglycerol + Diphosphate  (cytosol)
   Genes: WP_005303453.1 or F879_RS0112260

44. Phosphatidylglycerol synthase (n-C14:1), EC 2.7.8.5
   CDP-1,2-ditetradec-7-enoylglycerol + Glycerol 3-phosphate -> CMP + H+ + Phosphatidylglycerophosphate (ditetradec-7-enoyl, n-C14:1)  (cytosol)
   Genes: F879_RS0103205 or WP_010633516.1

45. phosphatidylglycerol phosphate phosphatase (n-C14:1), EC 3.1.3.27
   H2O + Phosphatidylglycerophosphate (ditetradec-7-enoyl, n-C14:1) -> Phosphatidylglycerol (ditetradec-7-enoyl, n-C14:1) + phosphate  (cytosol)
   Genes: (WP_017779935.1 or F879_RS0112930) or F879_RS0103955

46. Phosphatidylserine syntase (n-C14:1), EC 2.7.8.8
   CDP-1,2-ditetradec-7-enoylglycerol + L-serine -> CMP + H+ + phosphatidylserine (ditetradec-7-enoyl, n-C14:1)  (cytosol)
   Genes: F879_RS0102395

47. Phosphatidylserine decarboxylase (n-C14:1), EC 4.1.1.65
   H+ + phosphatidylserine (ditetradec-7-enoyl, n-C14:1) -> CO2 + phosphatidylethanolamine (ditetradec-7-enoyl, n-C14:1)  (cytosol)
   Genes: WP_017779426.1 or WP_017779291.1 or F879_RS0107890 or F879_RS0108960

48. Lysophospholipase L1 (2-acylglycerophosphotidate, n-C14:1), EC 3.1.1.5
   1-tetradec-7-enoyl-sn-glycerol 3-phosphate + H2O -> Glycerol 3-phosphate + H+ + tetradecenoate (n-C14:1)  (cytosol)
   Genes: F879_RS0116350 or WP_017780338.1

49. glycerol-3-phosphate acyltransferase (C16:0), EC 2.3.1.15
   Glycerol 3-phosphate + Palmitoyl-ACP (n-C16:0ACP) -> 1-hexadecanoyl-sn-glycerol 3-phosphate + acyl carrier protein  (cytosol)
   Genes: (F879_RS0120145 or WP_016352149.1) or (F879_RS0105710 and F879_RS0106065)

50. palmitoyl-1-acylglycerol-3-phosphate O-acyltransferase, EC 2.3.1.51
   1-hexadecanoyl-sn-glycerol 3-phosphate + Palmitoyl-CoA (n-C16:0CoA) -> CoA + 1,2-dihexadecanoyl-sn-glycerol 3-phosphate  (cytosol)
   Genes: WP_005305253.1 or F879_RS0100240 or WP_017781051.1

51. CDP-diacylglycerol synthetase (n-C16:0), EC 2.7.7.41
   CTP + H+ + 1,2-dihexadecanoyl-sn-glycerol 3-phosphate -> CDP-1,2-dihexadecanoylglycerol + Diphosphate  (cytosol)
   Genes: F879_RS0112260 or WP_005303453.1

52. Phosphatidylglycerol synthase (n-C16:0), EC 2.7.8.5
   CDP-1,2-dihexadecanoylglycerol + Glycerol 3-phosphate -> CMP + H+ + Phosphatidylglycerophosphate (dihexadecanoyl, n-C16:0)  (cytosol)
   Genes: F879_RS0103205 or WP_010633516.1

53. phosphatidylglycerol phosphate phosphatase (n-C16:0), EC 3.1.3.27
   H2O + Phosphatidylglycerophosphate (dihexadecanoyl, n-C16:0) -> Phosphatidylglycerol (dihexadecanoyl, n-C16:0) + phosphate  (cytosol)
   Genes: (F879_RS0112930 or WP_017779935.1) or F879_RS0103955

54. Phosphatidylserine syntase (n-C16:0), EC 2.7.8.8
   CDP-1,2-dihexadecanoylglycerol + L-serine -> CMP + H+ + phosphatidylserine (dihexadecanoyl, n-C16:0)  (cytosol)
   Genes: F879_RS0102395

55. Phosphatidylserine decarboxylase (n-C16:0), EC 4.1.1.65
   H+ + phosphatidylserine (dihexadecanoyl, n-C16:0) -> CO2 + phosphatidylethanolamine (dihexadecanoyl, n-C16:0)  (cytosol)
   Genes: F879_RS0108960 or F879_RS0107890 or WP_017779291.1 or WP_017779426.1

56. 1-hexadecanoyl-sn-glycerol 3-phosphate O-acyltransferase (n-C16:0), EC 2.3.1.51
   1-hexadecanoyl-sn-glycerol 3-phosphate + Palmitoyl-ACP (n-C16:0ACP) -> acyl carrier protein + 1,2-dihexadecanoyl-sn-glycerol 3-phosphate  (cytosol)
   Genes: WP_005305253.1 or F879_RS0100240 or WP_017781051.1

57. Lysophospholipase L1 (2-acylglycerophosphotidate, n-C16:0), EC 3.1.1.5
   1-hexadecanoyl-sn-glycerol 3-phosphate + H2O -> Glycerol 3-phosphate + H+ + Hexadecanoate (n-C16:0)  (cytosol)
   Genes: F879_RS0116350 or WP_017780338.1

58. glycerol-3-phosphate acyltransferase (C16:1), EC 2.3.1.15
   Glycerol 3-phosphate + cis-hexadec-9-enoyl-[acyl-carrier protein] (n-C16:1) -> 1-hexadec-9-enoyl-sn-glycerol 3-phosphate + acyl carrier protein  (cytosol)
   Genes: (WP_016352149.1 or F879_RS0120145) or (F879_RS0105710 and F879_RS0106065)

59. 1-hexadec-7-enoyl-sn-glycerol 3-phosphate O-acyltransferase (n-C16:1), EC 2.3.1.51
   1-hexadec-9-enoyl-sn-glycerol 3-phosphate + cis-hexadec-9-enoyl-[acyl-carrier protein] (n-C16:1) -> acyl carrier protein + 1,2-dihexadec-9-enoyl-sn-glycerol 3-phosphate  (cytosol)
   Genes: WP_005305253.1 or F879_RS0100240 or WP_017781051.1

60. CDP-diacylglycerol synthetase (n-C16:1), EC 2.7.7.41
   CTP + H+ + 1,2-dihexadec-9-enoyl-sn-glycerol 3-phosphate -> CDP-1,2-dihexadec-9-enoylglycerol + Diphosphate  (cytosol)
   Genes: F879_RS0112260 or WP_005303453.1

61. Phosphatidylglycerol synthase (n-C16:1), EC 2.7.8.5
   CDP-1,2-dihexadec-9-enoylglycerol + Glycerol 3-phosphate -> CMP + H+ + Phosphatidylglycerophosphate (dihexadec-9-enoyl, n-C16:1)  (cytosol)
   Genes: F879_RS0103205 or WP_010633516.1

62. phosphatidylglycerol phosphate phosphatase (n-C16:1), EC 3.1.3.27
   H2O + Phosphatidylglycerophosphate (dihexadec-9-enoyl, n-C16:1) -> Phosphatidylglycerol (dihexadec-9-enoyl, n-C16:1) + phosphate  (cytosol)
   Genes: (F879_RS0112930 or WP_017779935.1) or F879_RS0103955

63. Phosphatidylserine syntase (n-C16:1), EC 2.7.8.8
   CDP-1,2-dihexadec-9-enoylglycerol + L-serine -> CMP + H+ + phosphatidylserine (dihexadec-9-enoyl, n-C16:1)  (cytosol)
   Genes: F879_RS0102395

64. Phosphatidylserine decarboxylase (n-C16:1), EC 4.1.1.65
   H+ + phosphatidylserine (dihexadec-9-enoyl, n-C16:1) -> CO2 + phosphatidylethanolamine (dihexadec-9enoyl, n-C16:1)  (cytosol)
   Genes: F879_RS0107890 or WP_017779291.1 or WP_017779426.1 or F879_RS0108960

65. Lysophospholipase L1 (2-acylglycerophosphotidate, n-C16:1), EC 3.1.1.5
   1-hexadec-9-enoyl-sn-glycerol 3-phosphate + H2O -> Glycerol 3-phosphate + H+ + Hexadecenoate (n-C16:1)  (cytosol)
   Genes: WP_017780338.1 or F879_RS0116350

66. glycerol-3-phosphate acyltransferase (C18:0), EC 2.3.1.15
   Glycerol 3-phosphate + Octadecanoyl-ACP (n-C18:0ACP) -> 1-octadecanoyl-sn-glycerol 3-phosphate + acyl carrier protein  (cytosol)
   Genes: (F879_RS0120145 or WP_016352149.1) or (F879_RS0106065 and F879_RS0105710)

67. stearoyl-1-acylglycerol-3-phosphate O-acyltransferase, EC 2.3.1.51
   1-octadecanoyl-sn-glycerol 3-phosphate + Stearoyl-CoA (n-C18:0CoA) -> CoA + 1,2-dioctadecanoyl-sn-glycerol 3-phosphate  (cytosol)
   Genes: F879_RS0100240 or WP_005305253.1 or WP_017781051.1

68. CDP-diacylglycerol synthetase (n-C18:0), EC 2.7.7.41
   CTP + H+ + 1,2-dioctadecanoyl-sn-glycerol 3-phosphate -> CDP-1,2-dioctadecanoylglycerol + Diphosphate  (cytosol)
   Genes: WP_005303453.1 or F879_RS0112260

69. Phosphatidylglycerol synthase (n-C18:0), EC 2.7.8.5
   CDP-1,2-dioctadecanoylglycerol + Glycerol 3-phosphate -> CMP + H+ + Phosphatidylglycerophosphate (dioctadecanoyl, n-C18:0)  (cytosol)
   Genes: F879_RS0103205 or WP_010633516.1

70. phosphatidylglycerol phosphate phosphatase (n-C18:0), EC 3.1.3.27
   H2O + Phosphatidylglycerophosphate (dioctadecanoyl, n-C18:0) -> Phosphatidylglycerol (dioctadecanoyl, n-C18:0) + phosphate  (cytosol)
   Genes: (WP_017779935.1 or F879_RS0112930) or F879_RS0103955

71. Phosphatidylserine syntase (n-C18:0), EC 2.7.8.8
   CDP-1,2-dioctadecanoylglycerol + L-serine -> CMP + H+ + phosphatidylserine (dioctadecanoyl, n-C18:0)  (cytosol)
   Genes: F879_RS0102395

72. Phosphatidylserine decarboxylase (n-C18:0), EC 4.1.1.65
   H+ + phosphatidylserine (dioctadecanoyl, n-C18:0) -> CO2 + phosphatidylethanolamine (dioctadecanoyl, n-C18:0)  (cytosol)
   Genes: WP_017779291.1 or WP_017779426.1 or F879_RS0107890 or F879_RS0108960

73. 1-octadecanoyl-sn-glycerol 3-phosphate O-acyltransferase (n-C18:0), EC 2.3.1.51
   1-octadecanoyl-sn-glycerol 3-phosphate + Octadecanoyl-ACP (n-C18:0ACP) -> acyl carrier protein + 1,2-dioctadecanoyl-sn-glycerol 3-phosphate  (cytosol)
   Genes: F879_RS0100240 or WP_005305253.1 or WP_017781051.1

74. Lysophospholipase L1 (2-acylglycerophosphotidate, n-C18:0), EC 3.1.1.5
   1-octadecanoyl-sn-glycerol 3-phosphate + H2O -> Glycerol 3-phosphate + H+ + octadecanoate (n-C18:0)  (cytosol)
   Genes: WP_017780338.1 or F879_RS0116350

75. glycerol-3-phosphate acyltransferase (C18:1), EC 2.3.1.15
   Glycerol 3-phosphate + cis-octadec-11-enoyl-[acyl-carrier protein] (n-C18:1) -> 1-octadec-11-enoyl-sn-glycerol 3-phosphate + acyl carrier protein  (cytosol)
   Genes: (WP_016352149.1 or F879_RS0120145) or (F879_RS0106065 and F879_RS0105710)

76. 1-octadec-7-enoyl-sn-glycerol 3-phosphate O-acyltransferase (n-C18:1), EC 2.3.1.51
   1-octadec-11-enoyl-sn-glycerol 3-phosphate + cis-octadec-11-enoyl-[acyl-carrier protein] (n-C18:1) -> acyl carrier protein + 1,2-dioctadec-11-enoyl-sn-glycerol 3-phosphate  (cytosol)
   Genes: WP_017781051.1 or F879_RS0100240 or WP_005305253.1

77. CDP-diacylglycerol synthetase (n-C18:1), EC 2.7.7.41
   CTP + H+ + 1,2-dioctadec-11-enoyl-sn-glycerol 3-phosphate -> CDP-1,2-dioctadec-11-enoylglycerol + Diphosphate  (cytosol)
   Genes: F879_RS0112260 or WP_005303453.1

78. Phosphatidylglycerol synthase (n-C18:1), EC 2.7.8.5
   CDP-1,2-dioctadec-11-enoylglycerol + Glycerol 3-phosphate -> CMP + H+ + Phosphatidylglycerophosphate (dioctadec-11-enoyl, n-C18:1)  (cytosol)
   Genes: WP_010633516.1 or F879_RS0103205

79. phosphatidylglycerol phosphate phosphatase (n-C18:1), EC 3.1.3.27
   H2O + Phosphatidylglycerophosphate (dioctadec-11-enoyl, n-C18:1) -> Phosphatidylglycerol (dioctadec-11-enoyl, n-C18:1) + phosphate  (cytosol)
   Genes: (F879_RS0112930 or WP_017779935.1) or F879_RS0103955

80. Phosphatidylserine syntase (n-C18:1), EC 2.7.8.8
   CDP-1,2-dioctadec-11-enoylglycerol + L-serine -> CMP + H+ + phosphatidylserine (dioctadec-11-enoyl, n-C18:1)  (cytosol)
   Genes: F879_RS0102395

81. Phosphatidylserine decarboxylase (n-C18:1), EC 4.1.1.65
   H+ + phosphatidylserine (dioctadec-11-enoyl, n-C18:1) -> CO2 + phosphatidylethanolamine (dioctadec-11-enoyl, n-C18:1)  (cytosol)
   Genes: F879_RS0108960 or F879_RS0107890 or WP_017779426.1 or WP_017779291.1

82. Lysophospholipase L1 (2-acylglycerophosphotidate, n-C18:1), EC 3.1.1.5
   1-octadec-11-enoyl-sn-glycerol 3-phosphate + H2O -> Glycerol 3-phosphate + H+ + octadecenoate (n-C18:1)  (cytosol)
   Genes: WP_017780338.1 or F879_RS0116350

83. anteisopentadecanoyl-glycerol-3-phosphate O-acyltransferase, EC 2.3.1.15
   fa4coa,Anteiso-C15:0 CoA Anteisopentadecanoyl-CoA + Glycerol 3-phosphate + H+ -> 1-anteisopentadecanoyl-sn-glycerol 3-phosphate (12-methyl-tetradecanoyl, anteiso-C15) + CoA  (cytosol)
   Genes: (WP_016352149.1 or F879_RS0120145) or (F879_RS0106065 and F879_RS0105710)

84. anteisopentadecanoyl-1-acylglycerol-3-phosphate O-acyltransferase, EC 2.3.1.51
   1-anteisopentadecanoyl-sn-glycerol 3-phosphate (12-methyl-tetradecanoyl, anteiso-C15) + fa4coa,Anteiso-C15:0 CoA Anteisopentadecanoyl-CoA -> CoA + H+ + 1,2-dianteisopentadecanoyl-sn-glycerol 3-phosphate (12-methyl-tetradecanoyl, anteiso-C15)  (cytosol)
   Genes: WP_017781051.1 or WP_005305253.1 or F879_RS0100240

85. anteisopentadecanoyl-phosphatidate cytidylyltransferase, EC 2.7.7.41
   CTP + H+ + 1,2-dianteisopentadecanoyl-sn-glycerol 3-phosphate (12-methyl-tetradecanoyl, anteiso-C15) -> CDP-1,2-dianteisopentadecanoylglycerol (12-methyl-tetradecanoyl, anteiso-C15) + Diphosphate  (cytosol)
   Genes: F879_RS0112260 or WP_005303453.1

86. anteisopentadecanoyl-CDPdiacylglycerolsn-glycerol-3-phosphate 3-phosphatidyltransferase, EC 2.7.8.5
   CDP-1,2-dianteisopentadecanoylglycerol (12-methyl-tetradecanoyl, anteiso-C15) + Glycerol 3-phosphate -> CMP + H+ + Phosphatidylglycerophosphate (12-methyl-tetradecanoyl, anteiso-C15)  (cytosol)
   Genes: WP_010633516.1 or F879_RS0103205

87. anteisopentadecanoyl-Phosphatidylglycerophosphate phosphohydrolase, EC 3.1.3.27
   H2O + Phosphatidylglycerophosphate (12-methyl-tetradecanoyl, anteiso-C15) -> Phosphatidylglycerol (12-methyl-tetradecanoyl, anteiso-C15) + phosphate  (cytosol)
   Genes: (WP_017779935.1 or F879_RS0112930) or F879_RS0103955

88. anteisopentadecanoyl-CDPdiacylglycerol-serine O-phosphatidyltransferase, EC 2.7.8.8
   CDP-1,2-dianteisopentadecanoylglycerol (12-methyl-tetradecanoyl, anteiso-C15) + L-serine -> CMP + H+ + Phosphatidylserine (12-methyl-tetradecanoyl, anteiso-C15)  (cytosol)
   Genes: F879_RS0102395

89. anteisopentadecanoyl-phosphatidylserine decarboxylase, EC 4.1.1.65
   H+ + Phosphatidylserine (12-methyl-tetradecanoyl, anteiso-C15) -> CO2 + Phosphatidylethanolamine (12-methyl-tetradecanoyl, anteiso-C15)  (cytosol)
   Genes: F879_RS0108960 or WP_017779291.1 or WP_017779426.1 or F879_RS0107890

90. anteisoheptadecanoyl-glycerol-3-phosphate O-acyltransferase, EC 2.3.1.15
   fa12coa,Anteiso-C17:0 CoA Anteisoheptadecanoyl-CoA + Glycerol 3-phosphate -> 1-anteisoheptadecanoyl-sn-glycerol 3-phosphate (14-methyl-hexadecanoyl, anteiso-C17) + CoA  (cytosol)
   Genes: (WP_016352149.1 or F879_RS0120145) or (F879_RS0106065 and F879_RS0105710)

91. anteisoheptadecanoyl-1-acylglycerol-3-phosphate O-acyltransferase, EC 2.3.1.51
   1-anteisoheptadecanoyl-sn-glycerol 3-phosphate (14-methyl-hexadecanoyl, anteiso-C17) + fa12coa,Anteiso-C17:0 CoA Anteisoheptadecanoyl-CoA -> CoA + 1,2-dianteisoheptadecanoyl-sn-glycerol 3-phosphate (14-methyl-hexadecanoyl, anteiso-C17)  (cytosol)
   Genes: WP_005305253.1 or F879_RS0100240 or WP_017781051.1

92. anteisoheptadecanoyl-phosphatidate cytidylyltransferase, EC 2.7.7.41
   CTP + H+ + 1,2-dianteisoheptadecanoyl-sn-glycerol 3-phosphate (14-methyl-hexadecanoyl, anteiso-C17) -> CDP-1,2-dianteisoheptadecanoylglycerol (14-methyl-hexadecanoyl, anteiso-C17) + Diphosphate  (cytosol)
   Genes: F879_RS0112260 or WP_005303453.1

93. anteisoheptadecanoyl-CDPdiacylglycerolsn-glycerol-3-phosphate 3-phosphatidyltransferase, EC 2.7.8.5
   CDP-1,2-dianteisoheptadecanoylglycerol (14-methyl-hexadecanoyl, anteiso-C17) + Glycerol 3-phosphate -> CMP + H+ + Phosphatidylglycerophosphate (14-methyl-hexadecanoyl, anteiso-C17)  (cytosol)
   Genes: WP_010633516.1 or F879_RS0103205

94. anteisoheptadecanoyl-Phosphatidylglycerophosphate phosphohydrolase, EC 3.1.3.27
   H2O + Phosphatidylglycerophosphate (14-methyl-hexadecanoyl, anteiso-C17) -> Phosphatidylglycerol (14-methyl-hexadecanoyl, anteiso-C17) + phosphate  (cytosol)
   Genes: (WP_017779935.1 or F879_RS0112930) or F879_RS0103955

95. anteisoheptadecanoyl-CDPdiacylglycerol-serine O-phosphatidyltransferase, EC 2.7.8.8
   CDP-1,2-dianteisoheptadecanoylglycerol (14-methyl-hexadecanoyl, anteiso-C17) + L-serine -> CMP + H+ + Phosphatidylserine (14-methyl-hexadecanoyl, anteiso-C17)  (cytosol)
   Genes: F879_RS0102395

96. anteisoheptadecanoyl-phosphatidylserine decarboxylase, EC 4.1.1.65
   H+ + Phosphatidylserine (14-methyl-hexadecanoyl, anteiso-C17) -> CO2 + Phosphatidylethanolamine (14-methyl-hexadecanoyl, anteiso-C17)  (cytosol)
   Genes: WP_017779291.1 or WP_017779426.1 or F879_RS0107890 or F879_RS0108960

97. isotetradecanoyl-glycerol-3-phosphate O-acyltransferase, EC 2.3.1.15
   Glycerol 3-phosphate + H+ + fa1coa,Iso-C14:0 CoA Isotetradecanoyl-CoA -> 1-isotetradecanoyl-sn-glycerol 3-phosphate (12-methyl-tridecanoyl, iso-C14) + CoA  (cytosol)
   Genes: (F879_RS0120145 or WP_016352149.1) or (F879_RS0106065 and F879_RS0105710)

98. isotetradecanoyl-1-acylglycerol-3-phosphate O-acyltransferase, EC 2.3.1.51
   1-isotetradecanoyl-sn-glycerol 3-phosphate (12-methyl-tridecanoyl, iso-C14) + fa1coa,Iso-C14:0 CoA Isotetradecanoyl-CoA -> CoA + H+ + 1,2-diisotetradecanoyl-sn-glycerol 3-phosphate (12-methyl-tridecanoyl, iso-C14)  (cytosol)
   Genes: WP_017781051.1 or F879_RS0100240 or WP_005305253.1

Subsystem: Glycerophospholipid metabolism